One subsystem of Path2Models BMID000000142219, a genome-scale metabolic model of Bifidobacterium thermophilum RBL67: 1 reaction and 1 gene.
The model assigns no subsystems; reactions are grouped by the KEGG pathway of their KEGG reaction, so a group may be only a fragment of its pathway. Arrows are two-way because the pipeline did not curate directions.

1. R05146, EC 2.3.1.-
   (KDO)2-(lauroyl)-lipid IVA + holo-[acyl-carrier protein] ⇌ a dodecanoyl-[acp] + (KDO)2-lipid IVA  (intracellular)
   Genes: D805_1058

Subsystem: Lipopolysaccharide biosynthesis